Galactose metabolism in Prevotellaceae bacterium CIM:MAG 724 (metagenomic species pangenome msp_0535)
Subsystem of Gut microbiome atlas model msp_0535, a genome-scale metabolic model of Prevotellaceae bacterium CIM:MAG 724 (metagenomic species pangenome msp_0535). It holds 15 reactions.
The model file names no subsystems; reactions are grouped by the subsystem or pathway that their identifiers have in BiGG, VMH, KEGG or MetaCyc, so a group may be only a fragment of its pathway.

- UDP-glucose <=> UDP-galactose in the cytosol. UDPglucose 4-epimerase (EC 5.1.3.2), no gene assigned.
- H2O + Galactosylglycerol => Glycerol + Galactose in the cytosol. Galactosylglycerol galactohydrolase (EC 3.2.1.22), no gene assigned.
- ATP + Galactose => ADP + D-Galactose 1-phosphate in the cytosol. ATP:D-galactose 1-phosphotransferase (EC 2.7.1.6), no gene assigned.
- H2O + Galactinol => Galactose + L-Inositol in the cytosol. 1-alpha-D-Galactosyl-myo-inositol galactohydrolase (EC 3.2.1.22), no gene assigned.
- H2O + Epimelibiose => Galactose + D-Mannose in the cytosol. Epimelibiose galactohydrolase (EC 3.2.1.22), no gene assigned.
- H2O + Melibiitol => Galactose + Sorbitol in the cytosol. Melibiitol galactohydrolase (EC 3.2.1.22), no gene assigned.
- ATP + D-Tagatose 6-phosphate => ADP + D-Tagatose 1,6-biphosphate in the cytosol. ATP:D-tagatose-6-phosphate 1-phosphotransferase (EC 2.7.1.11, 2.7.1.144, 2.7.1.145, 2.7.1.56), no gene assigned.
- ITP + D-Tagatose 6-phosphate <=> IDP + D-Tagatose 1,6-biphosphate in the cytosol. ITP:D-Tagatose 6-phosphate 1-phosphotransferase (EC 2.7.1.11), no gene assigned.
- CTP + D-Tagatose 6-phosphate => CDP + D-Tagatose 1,6-biphosphate in the cytosol. CTP:D-Tagatose 6-phosphate 1-phosphotransferase (EC 2.7.1.11), no gene assigned.
- UTP + D-Tagatose 6-phosphate => UDP + D-Tagatose 1,6-biphosphate in the cytosol. UTP:D-Tagatose 6-phosphate 1-phosphotransferase (EC 2.7.1.11), no gene assigned.
- H2O + Stachyose => Galactose + Melitose in the cytosol. a-galactosidase (stachyose) (EC 3.2.1.22), no gene assigned.
- H2O + Melitose => Sucrose + Galactose in the cytosol. Raffinose galactohydrolase (EC 3.2.1.22), no gene assigned.
- H2O + Sucrose => D-Glucose + D-Fructose in the cytosol. alpha-D-Glucoside glucohydrolase (EC 3.2.1.20, 3.2.1.26, 3.2.1.48), no gene assigned.
- H2O + Manninotriose => Galactose + Melibiose in the cytosol. rxn03838 (EC 3.2.1.22), no gene assigned.
- H2O + Melibiose => D-Glucose + Galactose in the cytosol. alpha-D-Glucoside glucohydrolase (EC 3.2.1.20, 3.2.1.22), no gene assigned.